One subsystem of lane122s000606_bin.2.s (franciscozorrilla/soil_auxo), a genome-scale metabolic model of an organism or community that the file does not name: 4 reactions and 2 genes.
The model file names no subsystems; reactions are grouped by the subsystem or pathway that their identifiers have in BiGG, VMH, KEGG or MetaCyc, so a group may be only a fragment of its pathway.

reaction | equation | compartment | EC | gene rule | PMID
ALAS | Glycine + H+ + Succinyl-CoA <-> 5-Amino-4-oxopentanoate + CO2 + CoA | cytosol | - | - | -
Betaine-aldehyde dehydrogenase | Betaine aldehyde + H2O + NAD+ -> Glycine betaine + 2 H+ + NADH | cytosol | 1.2.1.8 | NODE_439_length_3149_cov_1_617513_4 | -
Glycine-cleavage complex | Glycine + H+ + Lipoylprotein S2X -> S Aminomethyldihydrolipoylprotein CH6NS2X + CO2 | cytosol | 1.4.4.2 | NODE_649_length_2256_cov_0_943552_2 | -
2-Oxobutanoate dehydrogenase, cytosolic | 2-Oxobutanoate + CoA + NAD+ -> CO2 + NADH + Propanoyl-CoA | cytosol | - | NODE_649_length_2256_cov_0_943552_2 | -

Genes: NODE_439_length_3149_cov_1_617513_4, NODE_649_length_2256_cov_0_943552_2

Subsystem: Glycine, serine and threonine metabolism